Transport, golgi apparatus in Mus musculus
Subsystem of Mus musculus (SchroederLabWSU/ecMMU1868-TPS), a genome-scale metabolic model of Mus musculus. It holds 188 reactions and 13 genes.

1. ADP/ATP Transporter, Golgi
   ADP [Golgi] + ATP [cytoplasm] → ADP [cytoplasm] + ATP [Golgi]

2. CO2 Golgi transport
   CO2 [cytoplasm] → CO2 [Golgi]

3. CO2 Golgi transport (reversible)
   CO2 [Golgi] → CO2 [cytoplasm]

4. CoA transport in Golgi via diffusion
   CoA [cytoplasm] → CoA [Golgi]

5. CoA transport in Golgi via diffusion (reversible)
   CoA [Golgi] → CoA [cytoplasm]

6. Diacylglycerol Golgi Export
   Diglyceride [Golgi] → Diglyceride [cytoplasm]

7. Dihydroceramide Transport, Golgi Apparatus
   Dihydroceramide [cytoplasm] → Dihydroceramide [Golgi]

8. Transport of Gd1A
   N-Acetylneuraminosyl-D-Galactosyl-N-Acetyl-D-Galactosaminyl-(N-Acetylneuraminosyl)-D-Galactosyl-D-Glucosylceramide Dianion [Golgi] → N-Acetylneuraminosyl-D-Galactosyl-N-Acetyl-D-Galactosaminyl-(N-Acetylneuraminosyl)-D-Galactosyl-D-Glucosylceramide Dianion [cytoplasm]

9. H2O transport, Golgi apparatus
   H2O [cytoplasm] → H2O [Golgi]

10. H2O transport, Golgi apparatus (reversible)
   H2O [Golgi] → H2O [cytoplasm]

11. HMR 4955
   Disialyl-T Antigen [Golgi] → Disialyl-T Antigen [cytoplasm]

12. HMR 7182
   (Gal)1 (GalNAc)1 (GlcNAc)1 (Ser/Thr)1 [Golgi] → (Gal)1 (GalNAc)1 (GlcNAc)1 (Ser/Thr)1 [extracellular]

13. HMR 7330
   (GlcNAc)7 (Man)3 (Asn)1 [Golgi] → (GlcNAc)7 (Man)3 (Asn)1 [extracellular]

14. HMR 7437
   Sialyl-Tn Antigen [Golgi] → Sialyl-Tn Antigen [cytoplasm]

15. HMR 9665
   AMP [Golgi] → AMP [cytoplasm]

16. HMR 9665 (reversible)
   AMP [cytoplasm] → AMP [Golgi]

17. Proton transport, Golgi
   H+ [Golgi] → H+ [cytoplasm]

18. Proton transport, Golgi (reversible)
   H+ [cytoplasm] → H+ [Golgi]

19. Sodium proton antiporter (H:NA is 1:1)
   H+ [Golgi] + Sodium [cytoplasm] + 2.39835 prot_Q8BLV3 [cytoplasm] → H+ [cytoplasm] + Sodium [Golgi]
   Genes: Slc9a7

20. Sodium proton antiporter (H:NA is 1:1)
   H+ [Golgi] + Sodium [cytoplasm] + 1.82778 prot_A2A464 [cytoplasm] → H+ [cytoplasm] + Sodium [Golgi]
   Genes: Slc9a8

21. Sodium proton antiporter (H:NA is 1:1) (reversible)
   H+ [cytoplasm] + Sodium [Golgi] + 2.39835 prot_Q8BLV3 [cytoplasm] → H+ [Golgi] + Sodium [cytoplasm]
   Genes: Slc9a7

22. Sodium proton antiporter (H:NA is 1:1) (reversible)
   H+ [cytoplasm] + Sodium [Golgi] + 1.82778 prot_A2A464 [cytoplasm] → H+ [Golgi] + Sodium [cytoplasm]
   Genes: Slc9a8

23. Adenosine 3',5'-bisphosphate Golgi transport
   Adenosine 3,5-Bismonophosphate [Golgi] → Adenosine 3,5-Bismonophosphate [cytoplasm]

24. Phytoceramide Transport, Golgi Apparatus
   Phytoceramide [cytoplasm] → Phytoceramide [Golgi]

25. Phytosphingosine Transport, from Golgi to Cytosol (Flippase?)
   Phytosphingosine [Golgi] → Phytosphingosine [cytoplasm]

26. Phosphate transport, Golgi apparatus
   Orthophosphate [Golgi] → Orthophosphate [cytoplasm]

27. Xyl-L-Ser (protein) transport from endoplasmic reticulum to Golgi apparatus
   Xyl-L-Ser (Protein) [endoplasmic_reticulum] → Xyl-L-Ser (Protein) [Golgi]

28. Acgagbside hs intracellular transport
   Alpha-GalNac-Globoside [cytoplasm] → Alpha-GalNac-Globoside [Golgi]

29. Acgagbside hs intracellular transport (reversible)
   Alpha-GalNac-Globoside [Golgi] → Alpha-GalNac-Globoside [cytoplasm]

30. Blood group intracellular transport
   Type Iiia Glycolipid [Golgi] → Type Iiia Glycolipid [cytoplasm]

31. Blood group intracellular transport (reversible)
   Type Iiia Glycolipid [cytoplasm] → Type Iiia Glycolipid [Golgi]

32. Blood group intracellular transport
   Type Iiiab [Golgi] → Type Iiiab [cytoplasm]

33. Blood group intracellular transport (reversible)
   Type Iiiab [cytoplasm] → Type Iiiab [Golgi]

34. N-acetyl-galactosamine intracellular transport
   N-Acetyl-D-Galactosamine [Golgi] → N-Acetyl-D-Galactosamine [cytoplasm]

35. N-acetyl-galactosamine intracellular transport (reversible)
   N-Acetyl-D-Galactosamine [cytoplasm] → N-Acetyl-D-Galactosamine [Golgi]

36. Acgbgbside hs intracellular transport
   Beta-GalNac-Globoside [cytoplasm] → Beta-GalNac-Globoside [Golgi]

37. Acgbgbside hs intracellular transport (reversible)
   Beta-GalNac-Globoside [Golgi] → Beta-GalNac-Globoside [cytoplasm]

38. Acn13acngalgbside hs intracellular transport
   Sialyl-(1,3)-Sialyl-(2,6)-Galactosylgloboside [cytoplasm] → Sialyl-(1,3)-Sialyl-(2,6)-Galactosylgloboside [Golgi]

39. Acn13acngalgbside hs intracellular transport (reversible)
   Sialyl-(1,3)-Sialyl-(2,6)-Galactosylgloboside [Golgi] → Sialyl-(1,3)-Sialyl-(2,6)-Galactosylgloboside [cytoplasm]

40. Acn23acngalgbside intracellular transport
   Salyl-(2,3)-Sialyl-(2,6)-Galactosylgloboside [cytoplasm] → Salyl-(2,3)-Sialyl-(2,6)-Galactosylgloboside [Golgi]

41. Acn23acngalgbside intracellular transport (reversible)
   Salyl-(2,3)-Sialyl-(2,6)-Galactosylgloboside [Golgi] → Salyl-(2,3)-Sialyl-(2,6)-Galactosylgloboside [cytoplasm]

42. Blood group intracellular transport
   3',8'-LD1 [Golgi] → 3',8'-LD1 [cytoplasm]

43. Blood group intracellular transport (reversible)
   3',8'-LD1 [cytoplasm] → 3',8'-LD1 [Golgi]

44. Acnacngalgbside hs intracellular transport
   Disialyl-Galactosylgloboside [cytoplasm] → Disialyl-Galactosylgloboside [Golgi]

45. Acnacngalgbside hs intracellular transport (reversible)
   Disialyl-Galactosylgloboside [Golgi] → Disialyl-Galactosylgloboside [cytoplasm]

46. Blood group intracellular transport
   Vi3Neuac-Nlc6Cer [Golgi] → Vi3Neuac-Nlc6Cer [cytoplasm]

47. Blood group intracellular transport (reversible)
   Vi3Neuac-Nlc6Cer [cytoplasm] → Vi3Neuac-Nlc6Cer [Golgi]

48. Acetate transport, Golgi apparatus
   Acetate [cytoplasm] → Acetate [Golgi]

49. Acetate transport, Golgi apparatus (reversible)
   Acetate [Golgi] → Acetate [cytoplasm]

50. Ceramide transport protein
   N-Acylsphingosine [cytoplasm] + 5.77136 prot_Q9EQG9 [cytoplasm] → N-Acylsphingosine [Golgi]
   Genes: Cert1

51. Ceramide transport protein (reversible)
   N-Acylsphingosine [Golgi] + 5.77136 prot_Q9EQG9 [cytoplasm] → N-Acylsphingosine [cytoplasm]
   Genes: Cert1

52. Ceramide transport protein
   D-Glucosyl-N-Acylsphingosine [cytoplasm] + 2.12419 prot_Q9EQG9 [cytoplasm] → D-Glucosyl-N-Acylsphingosine [Golgi]
   Genes: Cert1

53. Ceramide transport protein (reversible)
   D-Glucosyl-N-Acylsphingosine [Golgi] + 2.12419 prot_Q9EQG9 [cytoplasm] → D-Glucosyl-N-Acylsphingosine [cytoplasm]
   Genes: Cert1

54. Choline phosphate intracellular transport
   Choline Phosphate [cytoplasm] → Choline Phosphate [Golgi]

55. Choline phosphate intracellular transport (reversible)
   Choline Phosphate [Golgi] → Choline Phosphate [cytoplasm]

56. Choline intracellular transport
   Choline [Golgi] → Choline [cytoplasm]

57. Choline intracellular transport (reversible)
   Choline [cytoplasm] → Choline [Golgi]

58. Cholesterol efflux (ATP depedent), golgi
   ATP [cytoplasm] + Cholesterol [Golgi] + H2O [cytoplasm] + 136.45 prot_Q8BPY1 [cytoplasm] → ADP [cytoplasm] + Cholesterol [cytoplasm] + H+ [cytoplasm] + Orthophosphate [cytoplasm]
   Genes: Abca1

59. HMR 1916
   Cholesterol [cytoplasm] + 301.932 prot_A0A087WNQ4 [cytoplasm] → Cholesterol [Golgi]
   Genes: Hdlbp

60. HMR 1916 (reversible)
   Cholesterol [Golgi] + 301.932 prot_A0A087WNQ4 [cytoplasm] → Cholesterol [cytoplasm]
   Genes: Hdlbp

61. HMR 1916
   Cholesterol [cytoplasm] + 5.04721 prot_O35604 [cytoplasm] → Cholesterol [Golgi]
   Genes: Npc1

62. HMR 1916 (reversible)
   Cholesterol [Golgi] + 5.04721 prot_O35604 [cytoplasm] → Cholesterol [cytoplasm]
   Genes: Npc1

63. CMP-Sia Golgi transport via CMP antiport
   Cytidine 5'-Monophosphate [Golgi] + Cytidine-5'-Monophosphate-N-Acetyl-Beta-Neuraminate [cytoplasm] + 3.78182 prot_Q61420 [cytoplasm] → Cytidine 5'-Monophosphate [cytoplasm] + Cytidine-5'-Monophosphate-N-Acetyl-Beta-Neuraminate [Golgi]
   Genes: Slc35a1

64. CMP-Sia Golgi transport via CMP antiport (reversible)
   Cytidine 5'-Monophosphate [cytoplasm] + Cytidine-5'-Monophosphate-N-Acetyl-Beta-Neuraminate [Golgi] + 3.78182 prot_Q61420 [cytoplasm] → Cytidine 5'-Monophosphate [Golgi] + Cytidine-5'-Monophosphate-N-Acetyl-Beta-Neuraminate [cytoplasm]
   Genes: Slc35a1

65. Digalsgalside hs intracellular transport
   Digalactosylceramidesulfate [cytoplasm] → Digalactosylceramidesulfate [Golgi]

66. Digalsgalside hs intracellular transport (reversible)
   Digalactosylceramidesulfate [Golgi] → Digalactosylceramidesulfate [cytoplasm]

67. Digalside hs intracellular transport
   Digalactosylceramide [cytoplasm] → Digalactosylceramide [Golgi]

68. Digalside hs intracellular transport (reversible)
   Digalactosylceramide [Golgi] → Digalactosylceramide [cytoplasm]

69. F1alpha transport (from golgi to lysosome)
   F1Alpha [Golgi] → F1Alpha [lysosome]

70. F1alpha transport (from golgi to lysosome) (reversible)
   F1Alpha [lysosome] → F1Alpha [Golgi]

71. Blood group intracellular transport
   Iii3Fuc-Nlc6Cer [Golgi] → Iii3Fuc-Nlc6Cer [cytoplasm]

72. Blood group intracellular transport (reversible)
   Iii3Fuc-Nlc6Cer [cytoplasm] → Iii3Fuc-Nlc6Cer [Golgi]

73. Blood group intracellular transport
   Lea Glycolipid [Golgi] → Lea Glycolipid [cytoplasm]

74. Blood group intracellular transport (reversible)
   Lea Glycolipid [cytoplasm] → Lea Glycolipid [Golgi]

75. Blood group intracellular transport
   (Gal)2 (GalNac)1 (Glc)1 (GlcNac)1 (LFuc)2 (Cer)1 [Golgi] → (Gal)2 (GalNac)1 (Glc)1 (GlcNac)1 (LFuc)2 (Cer)1 [cytoplasm]

76. Blood group intracellular transport (reversible)
   (Gal)2 (GalNac)1 (Glc)1 (GlcNac)1 (LFuc)2 (Cer)1 [cytoplasm] → (Gal)2 (GalNac)1 (Glc)1 (GlcNac)1 (LFuc)2 (Cer)1 [Golgi]

77. Blood group intracellular transport
   Iv3-A-Neuac,Iii3-A-Fuc-Nlc4Cer [Golgi] → Iv3-A-Neuac,Iii3-A-Fuc-Nlc4Cer [cytoplasm]

78. Blood group intracellular transport (reversible)
   Iv3-A-Neuac,Iii3-A-Fuc-Nlc4Cer [cytoplasm] → Iv3-A-Neuac,Iii3-A-Fuc-Nlc4Cer [Golgi]

79. Blood group intracellular transport
   Iv3-A-Neu5Ac,Iii4-A-Fuc-Lc4Cer [Golgi] → Iv3-A-Neu5Ac,Iii4-A-Fuc-Lc4Cer [cytoplasm]

80. Blood group intracellular transport (reversible)
   Iv3-A-Neu5Ac,Iii4-A-Fuc-Lc4Cer [cytoplasm] → Iv3-A-Neu5Ac,Iii4-A-Fuc-Lc4Cer [Golgi]

81. Blood group intracellular transport
   Ley Glycolipid [Golgi] → Ley Glycolipid [cytoplasm]

82. Blood group intracellular transport (reversible)
   Ley Glycolipid [cytoplasm] → Ley Glycolipid [Golgi]

83. Blood group intracellular transport
   V3Fuc,Iii3Fuc-Nlc6Cer [Golgi] → V3Fuc,Iii3Fuc-Nlc6Cer [cytoplasm]

84. Blood group intracellular transport (reversible)
   V3Fuc,Iii3Fuc-Nlc6Cer [cytoplasm] → V3Fuc,Iii3Fuc-Nlc6Cer [Golgi]

85. Blood group intracellular transport
   (Gal)4 (Glc)1 (GlcNac)3 (LFuc)3 (Cer)1 [Golgi] → (Gal)4 (Glc)1 (GlcNac)3 (LFuc)3 (Cer)1 [cytoplasm]

86. Blood group intracellular transport (reversible)
   (Gal)4 (Glc)1 (GlcNac)3 (LFuc)3 (Cer)1 [cytoplasm] → (Gal)4 (Glc)1 (GlcNac)3 (LFuc)3 (Cer)1 [Golgi]

87. Blood group intracellular transport
   (Gal)3 (Glc)1 (GlcNac)2 (LFuc)3 (Cer)1 [Golgi] → (Gal)3 (Glc)1 (GlcNac)2 (LFuc)3 (Cer)1 [cytoplasm]

88. Blood group intracellular transport (reversible)
   (Gal)3 (Glc)1 (GlcNac)2 (LFuc)3 (Cer)1 [cytoplasm] → (Gal)3 (Glc)1 (GlcNac)2 (LFuc)3 (Cer)1 [Golgi]

89. Blood group intracellular transport
   Leb Glycolipid [Golgi] → Leb Glycolipid [cytoplasm]

90. Blood group intracellular transport (reversible)
   Leb Glycolipid [cytoplasm] → Leb Glycolipid [Golgi]

91. Blood group intracellular transport
   Lacto-N-Fucopentaosyl Iii Ceramide [Golgi] → Lacto-N-Fucopentaosyl Iii Ceramide [cytoplasm]

92. Blood group intracellular transport (reversible)
   Lacto-N-Fucopentaosyl Iii Ceramide [cytoplasm] → Lacto-N-Fucopentaosyl Iii Ceramide [Golgi]

93. Blood group intracellular transport
   (Gal)3 (Glc)1 (GlcNac)1 (LFuc)2 (Cer)1 [Golgi] → (Gal)3 (Glc)1 (GlcNac)1 (LFuc)2 (Cer)1 [cytoplasm]

94. Blood group intracellular transport (reversible)
   (Gal)3 (Glc)1 (GlcNac)1 (LFuc)2 (Cer)1 [cytoplasm] → (Gal)3 (Glc)1 (GlcNac)1 (LFuc)2 (Cer)1 [Golgi]

95. Fucgalgbside hs intracellular transport
   Fucosyl Galactosylgloboside [cytoplasm] → Fucosyl Galactosylgloboside [Golgi]

96. Fucgalgbside hs intracellular transport (reversible)
   Fucosyl Galactosylgloboside [Golgi] → Fucosyl Galactosylgloboside [cytoplasm]

97. Galacglcgalgbside hs intracellular transport
   Gal-GlcNac-Gal Globoside [cytoplasm] → Gal-GlcNac-Gal Globoside [Golgi]

98. Galacglcgalgbside hs intracellular transport (reversible)
   Gal-GlcNac-Gal Globoside [Golgi] → Gal-GlcNac-Gal Globoside [cytoplasm]

99. Blood group intracellular transport
   (Gal)3 (Glc)1 (GlcNac)1 (LFuc)1 (Cer)1 [Golgi] → (Gal)3 (Glc)1 (GlcNac)1 (LFuc)1 (Cer)1 [cytoplasm]

100. Blood group intracellular transport (reversible)
   (Gal)3 (Glc)1 (GlcNac)1 (LFuc)1 (Cer)1 [cytoplasm] → (Gal)3 (Glc)1 (GlcNac)1 (LFuc)1 (Cer)1 [Golgi]

101. Blood group intracellular transport
   (Gal)4 (Glc)1 (GlcNac)2 (LFuc)1 (Cer)1 [Golgi] → (Gal)4 (Glc)1 (GlcNac)2 (LFuc)1 (Cer)1 [cytoplasm]

102. Blood group intracellular transport (reversible)
   (Gal)4 (Glc)1 (GlcNac)2 (LFuc)1 (Cer)1 [cytoplasm] → (Gal)4 (Glc)1 (GlcNac)2 (LFuc)1 (Cer)1 [Golgi]

103. Blood group intracellular transport
   (Gal)6 (Glc)1 (GlcNac)3 (LFuc)2 (Cer)1 [Golgi] → (Gal)6 (Glc)1 (GlcNac)3 (LFuc)2 (Cer)1 [cytoplasm]

104. Blood group intracellular transport (reversible)
   (Gal)6 (Glc)1 (GlcNac)3 (LFuc)2 (Cer)1 [cytoplasm] → (Gal)6 (Glc)1 (GlcNac)3 (LFuc)2 (Cer)1 [Golgi]

105. Galgalgalthcrm hs intracellular transport
   Gal-Gal-Gal-Gal-Gal-Glc-Cer [cytoplasm] → Gal-Gal-Gal-Gal-Gal-Glc-Cer [Golgi]

106. Galgalgalthcrm hs intracellular transport (reversible)
   Gal-Gal-Gal-Gal-Gal-Glc-Cer [Golgi] → Gal-Gal-Gal-Gal-Gal-Glc-Cer [cytoplasm]

107. Galgluside hs intracellular transport
   Galactosyl Glucosyl Ceramide [cytoplasm] → Galactosyl Glucosyl Ceramide [Golgi]

108. Galgluside hs intracellular transport (reversible)
   Galactosyl Glucosyl Ceramide [Golgi] → Galactosyl Glucosyl Ceramide [cytoplasm]

109. Galactocerebroside intracellular transport
   D-Galactosyl-N-Acylsphingosine [cytoplasm] → D-Galactosyl-N-Acylsphingosine [Golgi]

110. Galactocerebroside intracellular transport (reversible)
   D-Galactosyl-N-Acylsphingosine [Golgi] → D-Galactosyl-N-Acylsphingosine [cytoplasm]

111. Gd1b2 hs intracellular transport
   Gd1Beta [cytoplasm] → Gd1Beta [Golgi]

112. Gd1b2 hs intracellular transport (reversible)
   Gd1Beta [Golgi] → Gd1Beta [cytoplasm]

113. Gd1c hs  intracellular transport
   Gd1C [cytoplasm] → Gd1C [Golgi]

114. Gd1c hs  intracellular transport (reversible)
   Gd1C [Golgi] → Gd1C [cytoplasm]

115. GDPFuc Golgi transport via CMP antiport
   Guanosine-5'-Diphosphate-L-Fucose [cytoplasm] + Guanosine-5'-Monophosphate [Golgi] + 0.337494 prot_Q8BYD4 [cytoplasm] → Guanosine-5'-Diphosphate-L-Fucose [Golgi] + Guanosine-5'-Monophosphate [cytoplasm]
   Genes: Slc35c1

116. GDPFuc Golgi transport via CMP antiport (reversible)
   Guanosine-5'-Diphosphate-L-Fucose [Golgi] + Guanosine-5'-Monophosphate [cytoplasm] + 0.337494 prot_Q8BYD4 [cytoplasm] → Guanosine-5'-Diphosphate-L-Fucose [cytoplasm] + Guanosine-5'-Monophosphate [Golgi]
   Genes: Slc35c1

117. GMP transport (Golgi) (reversible)
   Guanosine-5'-Monophosphate [Golgi] → Guanosine-5'-Monophosphate [cytoplasm]

118. GMP transport (Golgi)
   Guanosine-5'-Monophosphate [cytoplasm] → Guanosine-5'-Monophosphate [Golgi]

119. GDP intracellular transport
   GDP [cytoplasm] → GDP [Golgi]

120. GDP intracellular transport (reversible)
   GDP [Golgi] → GDP [cytoplasm]

121. Glucose transport, Golgi apparatus
   D-Glucose [cytoplasm] + 24.9264 prot_Q8BTM5 [cytoplasm] → D-Glucose [Golgi]
   Genes: Slc2a1

122. Glucose transport, Golgi apparatus (reversible)
   D-Glucose [Golgi] + 24.9264 prot_Q8BTM5 [cytoplasm] → D-Glucose [cytoplasm]
   Genes: Slc2a1

123. Transport of gncore  1, Golgi Apparatus
   GlcNac-Alpha-1,4-Core 1 [Golgi] → GlcNac-Alpha-1,4-Core 1 [cytoplasm]

124. Transport of gncore  1, Golgi Apparatus (reversible)
   GlcNac-Alpha-1,4-Core 1 [cytoplasm] → GlcNac-Alpha-1,4-Core 1 [Golgi]

125. Transport of gncore  2, Golgi Apparatus
   GlcNac-Alpha-1,4-Core 2 [Golgi] → GlcNac-Alpha-1,4-Core 2 [cytoplasm]

126. Transport of gncore  2, Golgi Apparatus (reversible)
   GlcNac-Alpha-1,4-Core 2 [cytoplasm] → GlcNac-Alpha-1,4-Core 2 [Golgi]

127. Gp1calpha hs intracellular transport
   Gp1C Alpha [cytoplasm] → Gp1C Alpha [Golgi]

128. Gp1calpha hs intracellular transport (reversible)
   Gp1C Alpha [Golgi] → Gp1C Alpha [cytoplasm]

129. Gp1c hs intracellular transport
   Gp1C [cytoplasm] → Gp1C [Golgi]

130. Gp1c hs intracellular transport (reversible)
   Gp1C [Golgi] → Gp1C [cytoplasm]

131. Gq1balpha hs intracellular transport
   Gq1Balpha [cytoplasm] → Gq1Balpha [Golgi]

132. Gq1balpha hs intracellular transport (reversible)
   Gq1Balpha [Golgi] → Gq1Balpha [cytoplasm]

133. Gq1b hs intracellular transport
   Gq1B [cytoplasm] → Gq1B [Golgi]

134. Gq1b hs intracellular transport (reversible)
   Gq1B [Golgi] → Gq1B [cytoplasm]

135. Gt1a hs intracellular transport
   Gt1A [cytoplasm] → Gt1A [Golgi]

136. Gt1a hs intracellular transport (reversible)
   Gt1A [Golgi] → Gt1A [cytoplasm]

137. HMR 7431
   Protein-Linked Serine Residue (Glycosaminoglycan Attachment Site) [cytoplasm] → Protein-Linked Serine Residue (Glycosaminoglycan Attachment Site) [Golgi]

138. HMR 7431 (reversible)
   Protein-Linked Serine Residue (Glycosaminoglycan Attachment Site) [Golgi] → Protein-Linked Serine Residue (Glycosaminoglycan Attachment Site) [cytoplasm]

139. HMR 7432
   Protein-Linked Serine Residue (Glycosaminoglycan Attachment Site) [Golgi] → Protein-Linked Serine Residue (Glycosaminoglycan Attachment Site) [lysosome]

140. HMR 7432 (reversible)
   Protein-Linked Serine Residue (Glycosaminoglycan Attachment Site) [lysosome] → Protein-Linked Serine Residue (Glycosaminoglycan Attachment Site) [Golgi]

141. HMR 8084
   3,5-Cyclic Guanosine Monophosphate [cytoplasm] → 3,5-Cyclic Guanosine Monophosphate [Golgi]

142. HMR 8084 (reversible)
   3,5-Cyclic Guanosine Monophosphate [Golgi] → 3,5-Cyclic Guanosine Monophosphate [cytoplasm]

143. HMR 8086
   3,5-Cyclic Adenosine Monophosphate [cytoplasm] → 3,5-Cyclic Adenosine Monophosphate [Golgi]

144. HMR 8086 (reversible)
   3,5-Cyclic Adenosine Monophosphate [Golgi] → 3,5-Cyclic Adenosine Monophosphate [cytoplasm]

145. HMR 9667
   ((N-Acetyl-D-Glucosaminyl)5-(Alpha-D-Mannosyl)2-Beta-D-Mannosyl-Diacetylchitobiosyl)-L-Asparagine (Protein) [Golgi] → ((N-Acetyl-D-Glucosaminyl)5-(Alpha-D-Mannosyl)2-Beta-D-Mannosyl-Diacetylchitobiosyl)-L-Asparagine (Protein) [cytoplasm]

146. HMR 9667 (reversible)
   ((N-Acetyl-D-Glucosaminyl)5-(Alpha-D-Mannosyl)2-Beta-D-Mannosyl-Diacetylchitobiosyl)-L-Asparagine (Protein) [cytoplasm] → ((N-Acetyl-D-Glucosaminyl)5-(Alpha-D-Mannosyl)2-Beta-D-Mannosyl-Diacetylchitobiosyl)-L-Asparagine (Protein) [Golgi]

147. HMR 9669
   Core 5 [Golgi] → Core 5 [cytoplasm]

148. HMR 9669 (reversible)
   Core 5 [cytoplasm] → Core 5 [Golgi]

149. HMR 9670
   Core 7 [Golgi] → Core 7 [cytoplasm]

150. HMR 9670 (reversible)
   Core 7 [cytoplasm] → Core 7 [Golgi]

151. HMR 9671
   Core 8 [Golgi] → Core 8 [cytoplasm]

152. HMR 9671 (reversible)
   Core 8 [cytoplasm] → Core 8 [Golgi]

153. Potassium transport  via proton antiport
   H+ [Golgi] + Potassium [cytoplasm] + 2.39835 prot_Q8BLV3 [cytoplasm] → H+ [cytoplasm] + Potassium [Golgi]
   Genes: Slc9a7

154. Potassium transport  via proton antiport (reversible)
   H+ [cytoplasm] + Potassium [Golgi] + 2.39835 prot_Q8BLV3 [cytoplasm] → H+ [Golgi] + Potassium [cytoplasm]
   Genes: Slc9a7

155. Potassium transport  via proton antiport
   H+ [Golgi] + Potassium [cytoplasm] + 1.82778 prot_A2A464 [cytoplasm] → H+ [cytoplasm] + Potassium [Golgi]
   Genes: Slc9a8

156. Potassium transport  via proton antiport (reversible)
   H+ [cytoplasm] + Potassium [Golgi] + 1.82778 prot_A2A464 [cytoplasm] → H+ [Golgi] + Potassium [cytoplasm]
   Genes: Slc9a8

157. Oagd3 hs intracellular transport
   9-O-Acetylated Gd3 [cytoplasm] → 9-O-Acetylated Gd3 [Golgi]

158. Oagd3 hs intracellular transport (reversible)
   9-O-Acetylated Gd3 [Golgi] → 9-O-Acetylated Gd3 [cytoplasm]

159. Oagt3 hs intracellular transport
   9-O-Acetylated Gt3 [cytoplasm] → 9-O-Acetylated Gt3 [Golgi]

160. Oagt3 hs intracellular transport (reversible)
   9-O-Acetylated Gt3 [Golgi] → 9-O-Acetylated Gt3 [cytoplasm]

161. 3'-Phosphoadenylyl sufate Golgi transport
   3'-Phosphoadenylyl Sulfate [cytoplasm] + 12.0277 prot_Q3TJQ2 [cytoplasm] → 3'-Phosphoadenylyl Sulfate [Golgi]
   Genes: Slc35b2

162. 3'-Phosphoadenylyl sufate Golgi transport (reversible)
   3'-Phosphoadenylyl Sulfate [Golgi] + 12.0277 prot_Q3TJQ2 [cytoplasm] → 3'-Phosphoadenylyl Sulfate [cytoplasm]
   Genes: Slc35b2

163. Phosphatidate scramblase
   Phosphatidate [cytoplasm] → Phosphatidate [Golgi]

164. Phosphatidate scramblase (reversible)
   Phosphatidate [Golgi] → Phosphatidate [cytoplasm]

165. Phosphatidylcholine scramblase
   0.0001 Phosphatidylcholine [cytoplasm] → 0.0001 Phosphatidylcholine [Golgi]

166. Phosphatidylcholine scramblase (reversible)
   0.0001 Phosphatidylcholine [Golgi] → 0.0001 Phosphatidylcholine [cytoplasm]

167. Fatty Acid Intracellular Transport
   0.0001 Total fatty acid [cytoplasm] → 0.0001 Total fatty acid [Golgi]

168. Fatty Acid Intracellular Transport (reversible)
   0.0001 Total fatty acid [Golgi] → 0.0001 Total fatty acid [cytoplasm]

169. Sgalside hs intracellular transport
   Sulfatide Galactocerebroside [cytoplasm] → Sulfatide Galactocerebroside [Golgi]

170. Sgalside hs intracellular transport (reversible)
   Sulfatide Galactocerebroside [Golgi] → Sulfatide Galactocerebroside [cytoplasm]

171. Sphinganine Intracellular Transport
   Sphinganine [cytoplasm] → Sphinganine [Golgi]

172. Sphinganine Intracellular Transport (reversible)
   Sphinganine [Golgi] → Sphinganine [cytoplasm]

173. Sphingosine Intracellular Transport
   Sphingosine [cytoplasm] → Sphingosine [Golgi]

174. Sphingosine Intracellular Transport (reversible)
   Sphingosine [Golgi] → Sphingosine [cytoplasm]

175. Sphingomyelin intracellular transport
   Sphingomyelin [cytoplasm] → Sphingomyelin [Golgi]

176. Sphingomyelin intracellular transport (reversible)
   Sphingomyelin [Golgi] → Sphingomyelin [cytoplasm]

177. Ser FSLASH Thrtg
   Protein-Linked Serine Or Threonine Residue (O-Glycosylation Site) [Golgi] → Protein-Linked Serine Or Threonine Residue (O-Glycosylation Site) [lysosome]

178. Ser FSLASH Thrtg (reversible)
   Protein-Linked Serine Or Threonine Residue (O-Glycosylation Site) [lysosome] → Protein-Linked Serine Or Threonine Residue (O-Glycosylation Site) [Golgi]

179. UDP-Gal Golgi transport via CMP antiport
   19.8471 prot_A0A140LHN4 [cytoplasm] + Uridine-5'-Diphosphate-D-Galactose [cytoplasm] + Uridine-5'-Monophosphate [Golgi] → Uridine-5'-Diphosphate-D-Galactose [Golgi] + Uridine-5'-Monophosphate [cytoplasm]
   Genes: Slc35a2

180. UDP-Gal Golgi transport via CMP antiport (reversible)
   19.8471 prot_A0A140LHN4 [cytoplasm] + Uridine-5'-Diphosphate-D-Galactose [Golgi] + Uridine-5'-Monophosphate [cytoplasm] → Uridine-5'-Diphosphate-D-Galactose [cytoplasm] + Uridine-5'-Monophosphate [Golgi]
   Genes: Slc35a2

181. UDPGlcA Golgi transport via UMP antiport (reversible)
   Uridine-5'-Diphosphate-Glucuronate [cytoplasm] + Uridine-5'-Monophosphate [Golgi] → Uridine-5'-Diphosphate-Glucuronate [Golgi] + Uridine-5'-Monophosphate [cytoplasm]

182. UDPGlcA Golgi transport via UMP antiport
   Uridine-5'-Diphosphate-Glucuronate [Golgi] + Uridine-5'-Monophosphate [cytoplasm] → Uridine-5'-Diphosphate-Glucuronate [cytoplasm] + Uridine-5'-Monophosphate [Golgi]

183. UDP-Xyl Golgi transport via CMP antiport
   2.57236 prot_Q8CIA5 [cytoplasm] + Uridine-5'-Diphosphate-Alpha-D-Xylose [cytoplasm] + Uridine-5'-Monophosphate [Golgi] → Uridine-5'-Diphosphate-Alpha-D-Xylose [Golgi] + Uridine-5'-Monophosphate [cytoplasm]
   Genes: Slc35b4

184. UDP-Xyl Golgi transport via CMP antiport (reversible)
   2.57236 prot_Q8CIA5 [cytoplasm] + Uridine-5'-Diphosphate-Alpha-D-Xylose [Golgi] + Uridine-5'-Monophosphate [cytoplasm] → Uridine-5'-Diphosphate-Alpha-D-Xylose [cytoplasm] + Uridine-5'-Monophosphate [Golgi]
   Genes: Slc35b4

185. UDP-GalNAc Golgi transport via CMP antiport
   19.8471 prot_A0A140LHN4 [cytoplasm] + Uridine-5'-Diphosphate-N-Acetyl-D-Galactosamine [cytoplasm] + Uridine-5'-Monophosphate [Golgi] → Uridine-5'-Diphosphate-N-Acetyl-D-Galactosamine [Golgi] + Uridine-5'-Monophosphate [cytoplasm]
   Genes: Slc35a2

186. UDP-GalNAc Golgi transport via CMP antiport (reversible)
   19.8471 prot_A0A140LHN4 [cytoplasm] + Uridine-5'-Diphosphate-N-Acetyl-D-Galactosamine [Golgi] + Uridine-5'-Monophosphate [cytoplasm] → Uridine-5'-Diphosphate-N-Acetyl-D-Galactosamine [cytoplasm] + Uridine-5'-Monophosphate [Golgi]
   Genes: Slc35a2

187. UDP-GlcNAc Golgi transport via CMP antiport
   154.352 prot_Q762D5 [cytoplasm] + Uridine-5'-Diphosphate-N-Acetyl-Alpha-D-Glucosamine [cytoplasm] + Uridine-5'-Monophosphate [Golgi] → Uridine-5'-Diphosphate-N-Acetyl-Alpha-D-Glucosamine [Golgi] + Uridine-5'-Monophosphate [cytoplasm]
   Genes: Slc35d2

188. UDP-GlcNAc Golgi transport via CMP antiport (reversible)
   154.352 prot_Q762D5 [cytoplasm] + Uridine-5'-Diphosphate-N-Acetyl-Alpha-D-Glucosamine [Golgi] + Uridine-5'-Monophosphate [cytoplasm] → Uridine-5'-Diphosphate-N-Acetyl-Alpha-D-Glucosamine [cytoplasm] + Uridine-5'-Monophosphate [Golgi]
   Genes: Slc35d2

Genes: Cert1, Abca1, Slc35a1, Slc35c1, Slc2a1, Hdlbp, Npc1, Slc9a7, Slc9a8, Slc35b2, Slc35a2, Slc35b4, Slc35d2